Thiamine metabolism - Sphingomonas sp. LK11
KEGG pathway splk00730
Organism: Sphingomonas sp. LK11 (Prokaryotes > Bacteria > Alphaproteobacteria > Sphingomonas)
Projected from a reference pathway through KEGG orthologs, so not all of it need apply to this organism.
Class: Metabolism > Metabolism of cofactors and vitamins

[Thiamine biosynthesis, prokaryotes, AIR (+ DXP/tyrosine) => TMP/TPP (module M00127, partly present)]
(1) Sulfur-carrier protein => Adenylyl-[sulfur-carrier protein]. Reaction R07459. No gene is listed for this step.
(2) Adenylyl-[sulfur-carrier protein] => Thiocarboxy-[sulfur-carrier protein]. Reaction R07461. No gene is listed for this step.
(3) New starting compound: L-Tyrosine => Iminoglycine. Reaction R10246. No gene is listed for this step.
(4) 1-Deoxy-D-xylulose 5-phosphate + Iminoglycine + Thiocarboxy-[sulfur-carrier protein] => 2-[(2R,5Z)-2-Carboxy-4-methylthiazol-5(2H)-ylidene]ethyl phosphate. 1-Deoxy-D-xylulose 5-phosphate + Iminoglycine + Thiocarboxy-[sulfur-carrier protein] <=> 2-[(2R,5Z)-2-Carboxy-4-methylthiazol-5(2H)-ylidene]ethyl phosphate + Sulfur-carrier protein + 2 H2O (R10247, EC 2.8.1.10). Catalysed by thiazole synthase: AV944_07480.
(5) 2-[(2R,5Z)-2-Carboxy-4-methylthiazol-5(2H)-ylidene]ethyl phosphate => 2-(2-Carboxy-4-methylthiazol-5-yl)ethyl phosphate. Reaction R09977. No gene is listed for this step.
(6) New starting compound: Aminoimidazole ribotide => 4-Amino-2-methyl-5-(phosphooxymethyl)pyrimidine. Aminoimidazole ribotide + S-Adenosyl-L-methionine <=> 4-Amino-2-methyl-5-(phosphooxymethyl)pyrimidine + 5'-Deoxyadenosine + L-Methionine + Formate + CO (R03472, EC 4.1.99.17). Catalysed by phosphomethylpyrimidine synthase: AV944_01315.
(7) 4-Amino-2-methyl-5-(phosphooxymethyl)pyrimidine => 4-Amino-5-hydroxymethyl-2-methylpyrimidine diphosphate. ATP + 4-Amino-2-methyl-5-(phosphooxymethyl)pyrimidine <=> ADP + 4-Amino-5-hydroxymethyl-2-methylpyrimidine diphosphate (R04509, EC 2.7.4.7). Catalysed by hydroxymethylpyrimidine/phosphomethylpyrimidine kinase: AV944_01070.
(8) 4-Amino-5-hydroxymethyl-2-methylpyrimidine diphosphate + 2-(2-Carboxy-4-methylthiazol-5-yl)ethyl phosphate => Thiamin monophosphate. 4-Amino-5-hydroxymethyl-2-methylpyrimidine diphosphate + 2-(2-Carboxy-4-methylthiazol-5-yl)ethyl phosphate <=> Thiamin monophosphate + Diphosphate + CO2 (R10712, EC 2.5.1.3). Catalysed by thiamine-phosphate pyrophosphorylase: AV944_12965.
(9) Thiamin monophosphate => Thiamin diphosphate. ATP + Thiamin monophosphate <=> ADP + Thiamin diphosphate (R00617, EC 2.7.4.16). Catalysed by thiamine-monophosphate kinase: AV944_05210.

[Thiamine salvage pathway, HMP/HET => TMP (module M00899, partly present)]
(1) 5-(2-Hydroxyethyl)-4-methylthiazole => 4-Methyl-5-(2-phosphooxyethyl)thiazole. Reaction R04448. No gene is listed for this step.
(2) New starting compound: 4-Amino-5-hydroxymethyl-2-methylpyrimidine => 4-Amino-2-methyl-5-(phosphooxymethyl)pyrimidine. ATP + 4-Amino-5-hydroxymethyl-2-methylpyrimidine <=> ADP + 4-Amino-2-methyl-5-(phosphooxymethyl)pyrimidine (R03471, EC 2.7.1.49). Catalysed by hydroxymethylpyrimidine/phosphomethylpyrimidine kinase: AV944_01070.
(3) 4-Amino-2-methyl-5-(phosphooxymethyl)pyrimidine => 4-Amino-5-hydroxymethyl-2-methylpyrimidine diphosphate. Reaction R04509 (AV944_01070), as in step 7 of module M00127.
(4) 4-Amino-5-hydroxymethyl-2-methylpyrimidine diphosphate + 4-Methyl-5-(2-phosphooxyethyl)thiazole => Thiamin monophosphate. 4-Amino-5-hydroxymethyl-2-methylpyrimidine diphosphate + 4-Methyl-5-(2-phosphooxyethyl)thiazole <=> Diphosphate + Thiamin monophosphate (R03223, EC 2.5.1.3). Catalysed by thiamine-phosphate pyrophosphorylase: AV944_12965.

[Further reactions]
Thiamin diphosphate => Thiamin triphosphate. Thiamin diphosphate + ADP <=> Thiamin triphosphate + AMP (R11319, EC 2.7.4.3). Catalysed by adenylate kinase: AV944_04985.
D-Glyceraldehyde 3-phosphate + Pyruvate => 1-Deoxy-D-xylulose 5-phosphate. Pyruvate + D-Glyceraldehyde 3-phosphate <=> 1-Deoxy-D-xylulose 5-phosphate + CO2 (R05636, EC 2.2.1.7). Catalysed by 1-deoxy-D-xylulose-5-phosphate synthase: AV944_08370.
[Enzyme]-cysteine + L-Cysteine => [Enzyme]-S-sulfanylcysteine. [Enzyme]-cysteine + L-Cysteine <=> [Enzyme]-S-sulfanylcysteine + L-Alanine (R07460, EC 2.8.1.7). Catalysed by cysteine desulfurase: AV944_13720, AV944_13725.
